# Cardiolipin Biosynthesis CL(i-13:0/a-25:0/i-13:0/a-17:0)[rac] (SMP0427547)

Organism: Mus musculus
Category: Metabolite Pathway / Metabolic

## Summary
Cardiolipin (CL) is an important component of the inner mitochondrial membrane where it constitutes about 20% of the total lipid composition. It is essential for the optimal function of numerous enzymes that are involved in mitochondrial energy metabolism (Wikipedia). Cardiolipin biosynthesis occurs mainly in the mitochondria, but there also exists an alternative synthesis route for CDP-diacylglycerol that takes place in the endoplasmic reticulum. This second route may supplement this pathway. All membrane-localized enzymes are coloured dark green in the image. First, dihydroxyacetone phosphate (or glycerone phosphate) from glycolysis is used by the cytosolic enzyme glycerol-3-phosphate dehydrogenase [NAD(+)] to synthesize sn-glycerol 3-phosphate. Second, the mitochondrial outer membrane enzyme glycerol-3-phosphate acyltransferase esterifies an acyl-group to the sn-1 position of sn-glycerol 3-phosphate to form 1-acyl-sn-glycerol 3-phosphate (lysophosphatidic acid or LPA). Third, the enzyme 1-acyl-sn-glycerol-3-phosphate acyltransferase converts LPA into phosphatidic acid (PA or 1,2-diacyl-sn-glycerol 3-phosphate) by esterifying an acyl-group to the sn-2 position of the glycerol backbone. PA is then transferred to the inner mitochondrial membrane to continue cardiolipin synthesis. Fourth, magnesium-dependent phosphatidate cytidylyltransferase catalyzes the conversion of PA into CDP-diacylglycerol. Fifth, CDP-diacylglycerol--glycerol-3-phosphate 3-phosphatidyltransferase synthesizes phosphatidylglycerophosphate (PGP). Sixth, phosphatidylglycerophosphatase and protein-tyrosine phosphatase dephosphorylates PGP to form phosphatidylglycerol (PG). Last, cardiolipin synthase catalyzes the synthesis of cardiolipin by transferring a phosphatidyl group from a second CDP-diacylglycerol to PG. It requires a divalent metal cation cofactor.

## References
PMID 3027100, PMID 3755721, PMID 3015943, PMID 1721057, PMID 16682971, PMID 16141072